Model Exported from COBRA Toolbox (hongzhonglu/yeast_GEM_multi_omics_analysis): Pentose and glucuronate interconversions
Organism: Saccharomyces cerevisiae S288C
6 reactions and 2 genes.

1. arabinose reductase
   H+ + L-arabinose + NADPH -> L-arabinitol + NADP(+)  (cytoplasm)
   Genes: GRE3

2. L-arabinitol:NAD+ 4-oxidoreductase (L-xylulose-forming)
   L-arabinitol + NAD -> H+ + NADH + L-xylulose  (cytoplasm)

3. Xylitol:NADP+ 4-oxidoreductase (L-xylulose-forming)
   H+ + NADPH + L-xylulose <-> NADP(+) + xylitol  (cytoplasm)

4. xylose reductase
   D-xylose + H+ + NADPH -> NADP(+) + xylitol  (cytoplasm)
   Genes: GRE3

5. D-arabinitol:NAT 4-oxidoreductase
   NAD + D-arabinitol -> D-xylulose + H+ + NADH  (cytoplasm)

6. xylulokinase
   ATP + D-xylulose -> ADP + D-xylulose 5-phosphate + H+  (cytoplasm)
   Genes: XKS1

Genes: GRE3, XKS1